# 2-Oxocarboxylic acid metabolism - Cellulophaga algicola
KEGG pathway cao01210
Organism: Cellulophaga algicola (Prokaryotes > Bacteria > Bacteroidota > Cellulophaga)
Derived from the reference map by orthology, which does not show that the pathway is active here.
Class: Pathway map

2-Oxocarboxylic acids, also called 2-oxo acids and alpha-keto acids, are the most elementary set of metabolites that includes pyruvate (2-oxopropanoate), 2-oxobutanoate, oxaloacetate (2-oxosuccinate) and 2-oxoglutarate. This diagram illustrates the architecture of chain extension and modification reaction modules for 2-oxocarboxylic acids. The chain extension module RM001 is a tricarboxylic pathway where acetyl-CoA derived carbon is used to extend the chain length by one. The chain modification modules RM002 (including RM032) and RM033, together with a reductive amination step (RC00006 or RC00036), generate basic and branched-chain amino acids, respectively. The modification module RM030 is used in the biosynthesis of glucosinolates, a class of plant secondary metabolites, for conversion to oxime followed by addition of thio-glucose moiety. Furthermore, the chain extension from 2-oxoadipate to 2-oxosuberate is followed by coenzyme B biosynthesis in methonogenic archaea.

[Valine/isoleucine biosynthesis, pyruvate => valine / 2-oxobutanoate => isoleucine (module M00019, complete in this genome)]
1. Pyruvate => (S)-2-Acetolactate. (S)-2-Acetolactate + CO2 <=> 2 Pyruvate (R00226, EC 2.2.1.6). Catalysed by acetolactate synthase I/II/III large subunit: Celal_3661; acetolactate synthase I/III small subunit: Celal_3663.
2. (S)-2-Acetolactate <=> 3-Hydroxy-3-methyl-2-oxobutanoic acid (R05071, EC 1.1.1.86). Catalysed by ketol-acid reductoisomerase: Celal_3664.
3. 3-Hydroxy-3-methyl-2-oxobutanoic acid => (R)-2,3-Dihydroxy-3-methylbutanoate. (R)-2,3-Dihydroxy-3-methylbutanoate + NADP+ <=> 3-Hydroxy-3-methyl-2-oxobutanoic acid + NADPH + H+ (R04440, EC 1.1.1.86). Catalysed by ketol-acid reductoisomerase: Celal_3664.
Alternative to steps 2-3: (S)-2-Acetolactate => (R)-2,3-Dihydroxy-3-methylbutanoate. (R)-2,3-Dihydroxy-3-methylbutanoate + NADP+ <=> (S)-2-Acetolactate + NADPH + H+ (R04439, EC 1.1.1.86). Catalysed by ketol-acid reductoisomerase: Celal_3664.
4. (R)-2,3-Dihydroxy-3-methylbutanoate => 3-Methyl-2-oxobutanoic acid. (R)-2,3-Dihydroxy-3-methylbutanoate <=> 3-Methyl-2-oxobutanoic acid + H2O (R04441, EC 4.2.1.9). Catalysed by dihydroxy-acid dehydratase: Celal_3660.
5. 3-Methyl-2-oxobutanoic acid <=> L-Valine. L-Valine + 2-Oxoglutarate <=> 3-Methyl-2-oxobutanoic acid + L-Glutamate (R01214, EC 2.6.1.42). Catalysed by branched-chain amino acid aminotransferase: Celal_0376, Celal_3333.
6. New starting compound: 2-Oxobutanoate => (S)-2-Aceto-2-hydroxybutanoate. Pyruvate + 2-Oxobutanoate <=> (S)-2-Aceto-2-hydroxybutanoate + CO2 (R08648, EC 2.2.1.6). Catalysed by acetolactate synthase I/II/III large subunit: Celal_3661; acetolactate synthase I/III small subunit: Celal_3663.
7. (S)-2-Aceto-2-hydroxybutanoate <=> (R)-3-Hydroxy-3-methyl-2-oxopentanoate (R05069, EC 1.1.1.86). Catalysed by ketol-acid reductoisomerase: Celal_3664.
8. (R)-3-Hydroxy-3-methyl-2-oxopentanoate => (R)-2,3-Dihydroxy-3-methylpentanoate. (R)-2,3-Dihydroxy-3-methylpentanoate + NADP+ <=> (R)-3-Hydroxy-3-methyl-2-oxopentanoate + NADPH + H+ (R05068, EC 1.1.1.86). Catalysed by ketol-acid reductoisomerase: Celal_3664.
9. (R)-2,3-Dihydroxy-3-methylpentanoate => (S)-3-Methyl-2-oxopentanoic acid. (R)-2,3-Dihydroxy-3-methylpentanoate <=> (S)-3-Methyl-2-oxopentanoic acid + H2O (R05070, EC 4.2.1.9). Catalysed by dihydroxy-acid dehydratase: Celal_3660.
10. (S)-3-Methyl-2-oxopentanoic acid <=> L-Isoleucine. L-Isoleucine + 2-Oxoglutarate <=> (S)-3-Methyl-2-oxopentanoic acid + L-Glutamate (R02199, EC 2.6.1.42). Catalysed by branched-chain amino acid aminotransferase: Celal_0376, Celal_3333.

[Citrate cycle, first carbon oxidation, oxaloacetate => 2-oxoglutarate (module M00010, complete in this genome)]
1. Oxaloacetate + Acetyl-CoA => Citrate. Citrate + CoA <=> Acetyl-CoA + H2O + Oxaloacetate (R00351, EC 2.3.3.1). Catalysed by citrate synthase: Celal_0595.
2. Citrate => Isocitrate. Citrate <=> cis-Aconitate + H2O (R01325, EC 4.2.1.3). Catalysed by aconitate hydratase: Celal_2442; aconitate hydratase 2 / 2-methylisocitrate dehydratase: Celal_2440. Then: Isocitrate <=> cis-Aconitate + H2O (R01900, EC 4.2.1.3). Catalysed by aconitate hydratase: Celal_2442; aconitate hydratase 2 / 2-methylisocitrate dehydratase: Celal_2440. Alternatively: Citrate <=> Isocitrate (R01324, EC 4.2.1.3). Catalysed by aconitate hydratase: Celal_2442; aconitate hydratase 2 / 2-methylisocitrate dehydratase: Celal_2440.
3. Isocitrate => 2-Oxoglutarate. Isocitrate + NADP+ <=> Oxalosuccinate + NADPH + H+ (R01899, EC 1.1.1.42). Catalysed by isocitrate dehydrogenase: Celal_0013, Celal_3005. Then: Oxalosuccinate <=> 2-Oxoglutarate + CO2 (R00268, EC 1.1.1.42). Catalysed by isocitrate dehydrogenase: Celal_0013, Celal_3005. Alternatively: Isocitrate + NADP+ <=> 2-Oxoglutarate + CO2 + NADPH + H+ (R00267, EC 1.1.1.42). Catalysed by isocitrate dehydrogenase: Celal_0013, Celal_3005.

[Isoleucine biosynthesis, pyruvate => 2-oxobutanoate (module M00535, complete in this genome)]
1. Pyruvate => (R)-2-Methylmalate. Acetyl-CoA + Pyruvate + H2O <=> (R)-2-Methylmalate + CoA (R07399, EC 2.3.3.21). Catalysed by (R)-citramalate synthase: Celal_3691.
2. (R)-2-Methylmalate => 2-Methylmaleate. (R)-2-Methylmalate <=> 2-Methylmaleate + H2O (R03896, EC 4.2.1.35). Catalysed by 3-isopropylmalate/(R)-2-methylmalate dehydratase large subunit: Celal_3694; 3-isopropylmalate/(R)-2-methylmalate dehydratase small subunit: Celal_3692.
3. 2-Methylmaleate => D-erythro-3-Methylmalate. 2-Methylmaleate + H2O <=> D-erythro-3-Methylmalate (R03898, EC 4.2.1.35). Catalysed by 3-isopropylmalate/(R)-2-methylmalate dehydratase large subunit: Celal_3694; 3-isopropylmalate/(R)-2-methylmalate dehydratase small subunit: Celal_3692.
4. D-erythro-3-Methylmalate => 2-Oxobutanoate. 2-Oxobutanoate + CO2 + NADH + H+ <=> D-erythro-3-Methylmalate + NAD+ (R00994, EC 1.1.1.85). Catalysed by 3-isopropylmalate dehydrogenase: Celal_3378, Celal_3690.

[Leucine biosynthesis, 2-oxoisovalerate => 2-oxoisocaproate (module M00432, complete in this genome)]
1. 3-Methyl-2-oxobutanoic acid + Acetyl-CoA => alpha-Isopropylmalate. alpha-Isopropylmalate + CoA <=> Acetyl-CoA + 3-Methyl-2-oxobutanoic acid + H2O (R01213, EC 2.3.3.13). Catalysed by 2-isopropylmalate synthase: Celal_3379.
2. alpha-Isopropylmalate => (2R,3S)-3-Isopropylmalate. alpha-Isopropylmalate <=> 2-Isopropylmaleate + H2O (R03968, EC 4.2.1.33). Catalysed by 3-isopropylmalate/(R)-2-methylmalate dehydratase large subunit: Celal_3694; 3-isopropylmalate/(R)-2-methylmalate dehydratase small subunit: Celal_3692. Then: (2R,3S)-3-Isopropylmalate <=> 2-Isopropylmaleate + H2O (R04001, EC 4.2.1.33). Catalysed by 3-isopropylmalate/(R)-2-methylmalate dehydratase large subunit: Celal_3694; 3-isopropylmalate/(R)-2-methylmalate dehydratase small subunit: Celal_3692.
3. (2R,3S)-3-Isopropylmalate => 4-Methyl-2-oxopentanoate. (2R,3S)-3-Isopropylmalate + NAD+ <=> (2S)-2-Isopropyl-3-oxosuccinate + NADH + H+ (R04426, EC 1.1.1.85). Catalysed by 3-isopropylmalate dehydrogenase: Celal_3378, Celal_3690. Then: 4-Methyl-2-oxopentanoate + CO2 <=> (2S)-2-Isopropyl-3-oxosuccinate (R01652). Non-enzymatic.

[Ornithine biosynthesis, glutamate => ornithine (module M00028, partly present)]
1. L-Glutamate => N-Acetyl-L-glutamate. Reaction R00259. No gene is listed for this step.
2. N-Acetyl-L-glutamate => N-Acetyl-L-glutamate 5-phosphate. ATP + N-Acetyl-L-glutamate <=> ADP + N-Acetyl-L-glutamate 5-phosphate (R02649, EC 2.7.2.8). Catalysed by acetylglutamate kinase: Celal_0962.
3. N-Acetyl-L-glutamate 5-phosphate => N-Acetyl-L-glutamate 5-semialdehyde. N-Acetyl-L-glutamate 5-semialdehyde + Orthophosphate + NADP+ <=> N-Acetyl-L-glutamate 5-phosphate + NADPH + H+ (R03443, EC 1.2.1.38). Catalysed by N-acetyl-gamma-glutamyl-phosphate reductase: Celal_0956.
4. N-Acetyl-L-glutamate 5-semialdehyde => N-Acetylornithine. N-Acetylornithine + 2-Oxoglutarate <=> N-Acetyl-L-glutamate 5-semialdehyde + L-Glutamate (R02283, EC 2.6.1.11). Catalysed by acetylornithine/N-succinyldiaminopimelate aminotransferase: Celal_0958, Celal_2732.
5. N-Acetylornithine => L-Ornithine. N-Acetylornithine + H2O <=> Acetate + L-Ornithine (R00669, EC 3.5.1.16). Catalysed by acetylornithine deacetylase: Celal_0963.

[Further reactions]
L-Aspartate => 4-Phospho-L-aspartate. ATP + L-Aspartate <=> ADP + 4-Phospho-L-aspartate (R00480, EC 2.7.2.4). Catalysed by aspartate kinase: Celal_1886.
4-Phospho-L-aspartate => L-Aspartate 4-semialdehyde. L-Aspartate 4-semialdehyde + Orthophosphate + NADP+ <=> 4-Phospho-L-aspartate + NADPH + H+ (R02291, EC 1.2.1.11). Catalysed by aspartate-semialdehyde dehydrogenase: Celal_1325.
Links 2-Oxoglutarate + L-Phenylalanine and L-Glutamate + Phenylpyruvate. L-Phenylalanine + 2-Oxoglutarate <=> Phenylpyruvate + L-Glutamate (R00694, EC 2.6.1.1). Catalysed by aspartate aminotransferase: Celal_2251, Celal_2311.
Links 2-Oxoglutarate + L-Tyrosine and L-Glutamate + 3-(4-Hydroxyphenyl)pyruvate. L-Tyrosine + 2-Oxoglutarate <=> 3-(4-Hydroxyphenyl)pyruvate + L-Glutamate (R00734, EC 2.6.1.1). Catalysed by aspartate aminotransferase: Celal_2251, Celal_2311.
2-Oxoglutarate => Succinyl-CoA. 2-Oxoglutarate + CoA + NAD+ <=> Succinyl-CoA + CO2 + NADH + H+ (R08549, EC 1.2.1.105). Catalysed by 2-oxoglutarate dehydrogenase E1 component: Celal_2026; dihydrolipoyl dehydrogenase: Celal_2871, Celal_3632; 2-oxoglutarate dehydrogenase E2 component (dihydrolipoamide succinyltransferase): Celal_2027, Celal_2421.
2-Oxoadipate => Glutaryl-CoA. 2-Oxoadipate + CoA + NAD+ <=> Glutaryl-CoA + CO2 + NADH + H+ (R01933, EC 1.2.1.-). Catalysed by dihydrolipoyl dehydrogenase: Celal_2871, Celal_3632; 2-oxoglutarate dehydrogenase E2 component (dihydrolipoamide succinyltransferase): Celal_2027, Celal_2421.
Pyruvate => Acetyl-CoA. Pyruvate + CoA + NAD+ <=> Acetyl-CoA + CO2 + NADH + H+ (R00209, EC 1.2.1.104). Catalysed by pyruvate dehydrogenase E1 component subunit alpha: Celal_0748; pyruvate dehydrogenase E1 component subunit beta: Celal_2152; dihydrolipoyl dehydrogenase: Celal_2871, Celal_3632; pyruvate dehydrogenase E2 component (dihydrolipoyllysine-residue acetyltransferase): Celal_0747.
3-Methyl-2-oxobutanoic acid => 2-Methylpropanoyl-CoA. 3-Methyl-2-oxobutanoic acid + CoA + NAD+ <=> 2-Methylpropanoyl-CoA + CO2 + NADH + H+ (R01210, EC 1.2.1.25). Catalysed by dihydrolipoyl dehydrogenase: Celal_2871, Celal_3632; 2-oxoisovalerate dehydrogenase E1 component: Celal_3836.
2-Oxobutanoate <=> (S)-2-Aminobutanoate. (S)-2-Aminobutanoate + 2-Oxoglutarate <=> 2-Oxobutanoate + L-Glutamate (R10991, EC 2.6.1.42). Catalysed by branched-chain amino acid aminotransferase: Celal_0376, Celal_3333.
(S)-3-Methyl-2-oxopentanoic acid => (S)-2-Methylbutanoyl-CoA. (S)-3-Methyl-2-oxopentanoic acid + CoA + NAD+ <=> (S)-2-Methylbutanoyl-CoA + CO2 + NADH + H+ (R03171, EC 1.2.1.25). Catalysed by dihydrolipoyl dehydrogenase: Celal_2871, Celal_3632; 2-oxoisovalerate dehydrogenase E1 component: Celal_3836.
Oxaloacetate <=> L-Aspartate. L-Aspartate + 2-Oxoglutarate <=> Oxaloacetate + L-Glutamate (R00355, EC 2.6.1.1). Catalysed by aspartate aminotransferase: Celal_2251, Celal_2311.
alpha-Isopropylmalate => (2R,3S)-3-Isopropylmalate. (2R,3S)-3-Isopropylmalate <=> alpha-Isopropylmalate (R10170, EC 4.2.1.33). Catalysed by 3-isopropylmalate/(R)-2-methylmalate dehydratase large subunit: Celal_3694; 3-isopropylmalate/(R)-2-methylmalate dehydratase small subunit: Celal_3692.
(2R,3S)-3-Isopropylmalate => 4-Methyl-2-oxopentanoate. (2R,3S)-3-Isopropylmalate + NAD+ <=> 4-Methyl-2-oxopentanoate + CO2 + NADH + H+ (R10052, EC 1.1.1.85). Catalysed by 3-isopropylmalate dehydrogenase: Celal_3378, Celal_3690.
4-Methyl-2-oxopentanoate <=> L-Leucine. L-Leucine + 2-Oxoglutarate <=> 4-Methyl-2-oxopentanoate + L-Glutamate (R01090, EC 2.6.1.42). Catalysed by branched-chain amino acid aminotransferase: Celal_0376, Celal_3333.
4-Methyl-2-oxopentanoate => 3-Methylbutanoyl-CoA. 4-Methyl-2-oxopentanoate + CoA + NAD+ <=> 3-Methylbutanoyl-CoA + CO2 + NADH + H+ (R01651, EC 1.2.1.25). Catalysed by dihydrolipoyl dehydrogenase: Celal_2871, Celal_3632; 2-oxoisovalerate dehydrogenase E1 component: Celal_3836.
2-(2'-Methylthio)ethylmalic acid <=> 3-(2'-Methylthio)ethylmalic acid (R08620, EC 4.2.1.170). Catalysed by 3-isopropylmalate/(R)-2-methylmalate dehydratase large subunit: Celal_3694.
Links 2-Oxo-5-methylthiopentanoic acid and Homomethionine. 2-Oxo-5-methylthiopentanoic acid + L-Amino acid <=> Homomethionine + 2-Oxo acid (R08622, EC 2.6.1.-). Catalysed by branched-chain amino acid aminotransferase: Celal_0376, Celal_3333.
2-(3'-Methylthio)propylmalic acid <=> 3-(3'-Methylthio)propylmalic acid (R08624, EC 4.2.1.170). Catalysed by 3-isopropylmalate/(R)-2-methylmalate dehydratase large subunit: Celal_3694.
Links 2-Oxo-6-methylthiohexanoic acid and Dihomomethionine. 2-Oxo-6-methylthiohexanoic acid + L-Amino acid <=> Dihomomethionine + 2-Oxo acid (R08626, EC 2.6.1.-). Catalysed by branched-chain amino acid aminotransferase: Celal_0376, Celal_3333.
2-(4'-Methylthio)butylmalic acid <=> 3-(4'-Methylthio)butylmalic acid (R08628, EC 4.2.1.170). Catalysed by 3-isopropylmalate/(R)-2-methylmalate dehydratase large subunit: Celal_3694.
2-(5'-Methylthio)pentylmalic acid <=> 3-(5'-Methylthio)pentylmalic acid (R08634, EC 4.2.1.170). Catalysed by 3-isopropylmalate/(R)-2-methylmalate dehydratase large subunit: Celal_3694.
2-(6'-Methylthio)hexylmalic acid <=> 3-(6'-Methylthio)hexylmalic acid (R08641, EC 4.2.1.170). Catalysed by 3-isopropylmalate/(R)-2-methylmalate dehydratase large subunit: Celal_3694.
2-(7'-Methylthio)heptylmalic acid <=> 3-(7'-Methylthio)heptylmalic acid (R08645, EC 4.2.1.170). Catalysed by 3-isopropylmalate/(R)-2-methylmalate dehydratase large subunit: Celal_3694.

[Modules complete in this genome]
Valine/isoleucine biosynthesis, pyruvate => valine / 2-oxobutanoate => isoleucine (M00019)
Citrate cycle, first carbon oxidation, oxaloacetate => 2-oxoglutarate (M00010)
Citrate cycle, second carbon oxidation, 2-oxoglutarate => oxaloacetate (M00011)
Isoleucine biosynthesis, pyruvate => 2-oxobutanoate (M00535)
Leucine biosynthesis, 2-oxoisovalerate => 2-oxoisocaproate (M00432)
Pyruvate oxidation, pyruvate => acetyl-CoA (M00307)

[Related pathways]
Citrate cycle (TCA cycle); Arginine biosynthesis; Alanine, aspartate and glutamate metabolism; Glycine, serine and threonine metabolism; Cysteine and methionine metabolism; Valine, leucine and isoleucine biosynthesis; Lysine biosynthesis; Lysine degradation; Pyruvate metabolism; Propanoate metabolism; Methane metabolism
